AGORA2 Enterococcus faecium EnGen0375: Nucleotide salvage pathway
Organism: Enterococcus faecium EnGen0375
4 reactions and 7 genes.

1. Adenine Phosphoribosyltransferase, EC 2.4.2.7, 2.4.2.8
   Adenine + 5-Phospho-alpha-D-ribose 1-diphosphate -> AMP + Diphosphate  (cytosol)
   Genes: E6A31_RS06125 or I575_RS11485
   Rhea 16612; KEGG R00190; MetaNetX MNXR95482

2. Guanine Phosphoribosyltransferase, EC 2.4.2.22, 2.4.2.7, 2.4.2.8
   Guanine + 5-Phospho-alpha-D-ribose 1-diphosphate -> GMP + Diphosphate  (cytosol)
   Genes: I575_RS08730
   Rhea 25427; KEGG R01229; MetaNetX MNXR100409

3. Hypoxanthine Phosphoribosyltransferase (Hypoxanthine), EC 2.4.2.8
   Hypoxanthine + 5-Phospho-alpha-D-ribose 1-diphosphate -> IMP + Diphosphate  (cytosol)
   Genes: I575_RS08730
   Rhea 17976; KEGG R01132; MetaNetX MNXR100752

4. uracil phosphoribosyltransferase, EC 2.4.2.9
   5-Phospho-alpha-D-ribose 1-diphosphate + uracil -> Diphosphate + UMP  (cytosol)
   Genes: I575_RS11280 and (I575_RS13700 or I575_RS11280 or WP_002294855.1 or upp)
   KEGG R00966; MetaNetX MNXR105142

Genes: E6A31_RS06125, I575_RS11485, I575_RS08730, I575_RS11280, I575_RS13700, WP_002294855.1, upp